Bacteroides vulgatus ATCC 8482 (cgj-tang/MAMBO_MCMC_run): Transport, extracellular
Organism: Phocaeicola vulgatus ATCC 8482
79 reactions and 42 genes.
The model file names no subsystems; reactions are grouped by the subsystem or pathway that their identifiers have in BiGG, VMH, KEGG or MetaCyc, so a group may be only a fragment of its pathway.

1. meso-2,6-Diaminoheptanedioate transport via proton symport, reversible (26DAPt2r)
   meso-2,6-Diaminoheptanedioate [extracellular] + proton [extracellular] <=> meso-2,6-Diaminoheptanedioate [cytosol] + proton [cytosol]

2. 2-Oxobutanoate transport via proton symport, reversible (2OBUTt2r)
   2-Oxobutanoate [extracellular] + proton [extracellular] <=> 2-Oxobutanoate [cytosol] + proton [cytosol]

3. N-acetylgalactosamine reversible transport via proton symport (ACGALt2r)
   N-acetyl-D-galactosamine [extracellular] + proton [extracellular] <=> N-acetyl-D-galactosamine [cytosol] + proton [cytosol]

4. acgam[c] transport via proton symport (ACGAMtr2)
   N-acetyl-D-glucosamine [extracellular] + proton [extracellular] <=> N-acetyl-D-glucosamine [cytosol] + proton [cytosol]

5. N-acetylneuraminic acid uptake via ABC transporter (ACNAMabc)
   N-acetylneuraminate [extracellular] + ATP [cytosol] + Water [cytosol] => N-acetylneuraminate [cytosol] + ADP [cytosol] + proton [cytosol] + hydrogenphosphate [cytosol]

6. acetate transporter (ACtr)
   acetate [extracellular] <=> acetate [cytosol]

7. adenine transport in via proton symport, reversible (ADEt2r)
   Adenine [extracellular] + proton [extracellular] <=> Adenine [cytosol] + proton [cytosol]

8. adenosine transport CNT3 (ADNCNT3tc)
   Adenosine [extracellular] + proton [extracellular] <=> Adenosine [cytosol] + proton [cytosol]
   Genes: 435590.12.peg.3847 [g57]

9. L-arganine reversible transport via proton symport (ARGt2r)
   L-argininium(1+) [extracellular] + proton [extracellular] <=> L-argininium(1+) [cytosol] + proton [cytosol]

10. Biotin transport via ABC system (BTNabc)
   ATP [cytosol] + Biotin [extracellular] + Water [cytosol] => ADP [cytosol] + Biotin [cytosol] + proton [cytosol] + hydrogenphosphate [cytosol]

11. Calcium transport via proton antiport, irreversible (CAt4i)
   calcium(2+) [extracellular] + proton [cytosol] => calcium(2+) [cytosol] + proton [extracellular]

12. Cob(1)alamin transport via ABC system (CBL1abc), EC 3.6.3.33
   ATP [cytosol] + Cob(I)alamin [extracellular] + Water [cytosol] => ADP [cytosol] + Cob(I)alamin [cytosol] + proton [cytosol] + hydrogenphosphate [cytosol]
   Genes: 435590.12.peg.2199 [g159] and (435590.12.peg.3280 [g59] or 435590.12.peg.2195 [g60]) and (435590.12.peg.3299 [g61] or 435590.12.peg.3279 [g62] or 435590.12.peg.2197 [g63])

13. Cys-Gly transport in via proton symport (CGLYt3_2_)
   L-cysteinylglycine [extracellular] + 2 proton [extracellular] => L-cysteinylglycine [cytosol] + 2 proton [cytosol]

14. chorismate transport in/out via proton symport (CHORt)
   chorismate [extracellular] + proton [extracellular] <=> chorismate [cytosol] + proton [cytosol]

15. Chitobiose transport via ABC system (CHTBSabc)
   ATP [cytosol] + N,N-diacetylchitobiose [extracellular] + Water [cytosol] => ADP [cytosol] + N,N-diacetylchitobiose [cytosol] + proton [cytosol] + hydrogenphosphate [cytosol]

16. CO2 transporter via diffusion (CO2t)
   carbon dioxide [extracellular] <=> carbon dioxide [cytosol]

17. cytidine transport in via proton symport, reversible (CYTDt2r)
   Cytidine [extracellular] + proton [extracellular] <=> Cytidine [cytosol] + proton [cytosol]
   Genes: 435590.12.peg.3847 [g57]

18. deoxyadenosine transport in via proton symport reversible (DADNt2r)
   2-deoxyadenosine [extracellular] + proton [extracellular] <=> 2-deoxyadenosine [cytosol] + proton [cytosol]
   Genes: 435590.12.peg.3847 [g57]

19. deoxycytidine transport in via proton symport reversible (DCYTt2r)
   Deoxycytidine [extracellular] + proton [extracellular] <=> Deoxycytidine [cytosol] + proton [cytosol]
   Genes: 435590.12.peg.3847 [g57]

20. Fatty acid (dodecanoate) transport via facilitated irreversible diffusion (DDCAt)
   laurate [extracellular] <=> laurate [cytosol]

21. deoxyguanosine transport in via proton symport (DGSNt2)
   Deoxyguanosine [extracellular] + proton [extracellular] => Deoxyguanosine [cytosol] + proton [cytosol]
   Genes: 435590.12.peg.3847 [g57]

22. deoxyinosine transport in via proton symport (DINSt2)
   Deoxyinosine [extracellular] + proton [extracellular] => Deoxyinosine [cytosol] + proton [cytosol]
   Genes: 435590.12.peg.3847 [g57]

23. Deoxyribose transport via ABC system (DRIBabc)
   ATP [cytosol] + 2-deoxy-D-ribose [extracellular] + Water [cytosol] => ADP [cytosol] + 2-deoxy-D-ribose [cytosol] + proton [cytosol] + hydrogenphosphate [cytosol]
   Genes: 435590.12.peg.377 [g238]

24. deoxyuridine transport in via proton symport (DURIt2)
   Deoxyuridine [extracellular] + proton [extracellular] => Deoxyuridine [cytosol] + proton [cytosol]
   Genes: 435590.12.peg.3847 [g57]

25. D-lactate transport via proton symport (D_LACt2)
   proton [extracellular] + (R)-lactate [extracellular] <=> proton [cytosol] + (R)-lactate [cytosol]

26. Folate transport via ECF transporter (FOLabc)
   ATP [cytosol] + Folate [extracellular] + Water [cytosol] => ADP [cytosol] + Folate [cytosol] + proton [cytosol] + hydrogenphosphate [cytosol]

27. formate transport via diffusion (FORt)
   Formate [extracellular] <=> Formate [cytosol]

28. D-fructose transport in via proton symport reversible (FRUt2r)
   D-Fructose [extracellular] + proton [extracellular] <=> D-Fructose [cytosol] + proton [cytosol]

29. D-galactose transport  via proton symport (GALt2_2), EC 2.4.1.92
   D-Galactose [extracellular] + 2 proton [extracellular] <=> D-Galactose [cytosol] + 2 proton [cytosol]
   Genes: 435590.12.peg.802 [g117]

30. glucosamine transport (proton symport) (GAMt2r)
   D-Glucosamine [extracellular] + proton [extracellular] <=> D-Glucosamine [cytosol] + proton [cytosol]

31. Glycoaldehydye reversible transport (GCALDt)
   glycolaldehyde [extracellular] <=> glycolaldehyde [cytosol]

32. glycolate transport via proton symport, reversible (GLYCLTt2r)
   glycolate [extracellular] + proton [extracellular] <=> glycolate [cytosol] + proton [cytosol]

33. hydrolysis of Glycylleucine in the small intestine for cellular uptake (GLYLEUHYDROc), EC 3.4.11.2
   Glycylleucine + Water <=> Glycine + L-leucine  (cytosol)
   Genes: 435590.12.peg.2527 [g90] or 435590.12.peg.2059 [g91] or 435590.12.peg.198 [g92] or 435590.12.peg.1362 [g93] or 435590.12.peg.198 [g92] or 435590.12.peg.839 [g94] or 435590.12.peg.3490 [g95]

34. hydrolysis of Prolylglycine in the small intestine for cellular uptake (GLYPROPRO1c), EC 3.4.13.18
   Glycylproline + Water <=> Glycine + L-proline  (cytosol)
   Genes: 435590.12.peg.2527 [g90] or 435590.12.peg.2059 [g91] or 435590.12.peg.198 [g92] or 435590.12.peg.1362 [g93] or 435590.12.peg.198 [g92] or 435590.12.peg.839 [g94] or 435590.12.peg.3490 [g95]

35. guanosine transport in via proton symport reversible (GSNt2r)
   Guanosine [extracellular] + proton [extracellular] <=> Guanosine [cytosol] + proton [cytosol]
   Genes: 435590.12.peg.3847 [g57]

36. Guanine transport (GUAt), EC 1.11.1.9
   Guanine [extracellular] <=> Guanine [cytosol]

37. guanine transport in via proton symport (GUAt2)
   Guanine [extracellular] + proton [extracellular] => Guanine [cytosol] + proton [cytosol]

38. H2O transport via diffusion (H2Ot)
   Water [extracellular] <=> Water [cytosol]

39. h2s transport (diffusion) (H2St)
   Hydrogen sulfide [extracellular] <=> Hydrogen sulfide [cytosol]

40. fatty acid transport via diffusion (HDCAtr)
   Hexadecanoate (n-C16:0) [extracellular] <=> Hexadecanoate (n-C16:0) [cytosol]

41. Mercury (Hg+2) ABC transporter (HG2abc)
   ATP [cytosol] + Water [cytosol] + Hg2+ [cytosol] => ADP [cytosol] + proton [cytosol] + Hg2+ [extracellular] + hydrogenphosphate [cytosol]
   Genes: 435590.12.peg.2647 [g163] or 435590.12.peg.3222 [g164]

42. Inulin import through ABC transport system (INULINabc)
   ATP [cytosol] + Water [cytosol] + Chicory inulin, 30 monosaccharide units (29 fru, 1 glc) on average [extracellular] => ADP [cytosol] + proton [cytosol] + Chicory inulin, 30 monosaccharide units (29 fru, 1 glc) on average [cytosol] + hydrogenphosphate [cytosol]

43. Isobutyrate transport via proton symport (ISOBUTt2r)
   proton [extracellular] + Isobutyrate, 2-Methylpropanoate [extracellular] <=> proton [cytosol] + Isobutyrate, 2-Methylpropanoate [cytosol]

44. Isocaproate transport via proton symport (ISOCAPRt2r)
   proton [extracellular] + Isocaproate [extracellular] <=> proton [cytosol] + Isocaproate [cytosol]

45. Isovalerate transport via proton symport (ISOVALt2r)
   proton [extracellular] + Isovalerate, 3-Methylbutanoate [extracellular] <=> proton [cytosol] + Isovalerate, 3-Methylbutanoate [cytosol]

46. L-lactate reversible transport via proton symport (L_LACt2r)
   proton [extracellular] + (S)-lactate [extracellular] <=> proton [cytosol] + (S)-lactate [cytosol]
   Genes: 435590.12.peg.2885 [g413]

47. Menaquinone secretion/ uptake (menaquinone 8) (MK8t)
   Menaquinone 8 [cytosol] <=> Menaquinone 8 [extracellular]

48. Nicotinic acid transport by proton symport reversible (NACt2r)
   proton [cytosol] + Nicotinate [cytosol] <=> proton [extracellular] + Nicotinate [extracellular]

49. sodium proton antiporter (H:NA is 1:1) (NAt3_1)
   proton [extracellular] + Sodium [cytosol] <=> proton [cytosol] + Sodium [extracellular]
   Genes: 435590.12.peg.214 [g470] or 435590.12.peg.4163 [g471] or 435590.12.peg.214 [g470]

50. Nicotinamide transport by proton symport reversible (NCAMt2r)
   proton [cytosol] + Nicotinamide [cytosol] <=> proton [extracellular] + Nicotinamide [extracellular]

51. NH4tb, EC 3.2.1.18
   Ammonium [extracellular] <=> Ammonium [cytosol]

52. o2 transport (diffusion) (O2t), EC 3.1.3.5
   O2 [extracellular] <=> O2 [cytosol]

53. fatty acid transport via diffusion (OCDCAtr)
   octadecanoate (n-C18:0) [extracellular] <=> octadecanoate (n-C18:0) [cytosol]

54. fatty acid transport via diffusion (OCDCEAtr)
   octadecenoate (n-C18:1) [extracellular] <=> octadecenoate (n-C18:1) [cytosol]

55. orntithine reversible transport in via proton symport (ORNt2r)
   proton [extracellular] + Ornithine [extracellular] <=> proton [cytosol] + Ornithine [cytosol]

56. Lead (Pb+2) ABC transporter (PBt)
   ATP [cytosol] + Water [cytosol] + Lead [cytosol] => ADP [cytosol] + proton [cytosol] + Lead [extracellular] + hydrogenphosphate [cytosol]
   Genes: 435590.12.peg.2647 [g163] or 435590.12.peg.3222 [g164]

57. PIt6b, EC 3.2.1.18
   proton [extracellular] + hydrogenphosphate [extracellular] <=> proton [cytosol] + hydrogenphosphate [cytosol]
   Genes: 435590.12.peg.2880 [g534] or 435590.12.peg.1948 [g535]

58. PIt7ir
   3 Sodium [extracellular] + hydrogenphosphate [extracellular] => 3 Sodium [cytosol] + hydrogenphosphate [cytosol]
   Genes: 435590.12.peg.1529 [g536] or 435590.12.peg.1528 [g537]

59. Propionate transport via proton symport reversible (PPAt2r)
   proton [cytosol] + propionate [cytosol] <=> proton [extracellular] + propionate [extracellular]

60. Diphosphate export via proton symport (PPIt2e)
   proton [cytosol] + Diphosphate [cytosol] => proton [extracellular] + Diphosphate [extracellular]
   Genes: 435590.12.peg.2880 [g534] or 435590.12.peg.1948 [g535]

61. pyridoxamine transport via diffusion (PYDAMtr), EC 4.2.3.12
   Pyridoxamine [extracellular] <=> Pyridoxamine [cytosol]
   Genes: 435590.12.peg.829 [g254]

62. pyridoxine transport via diffusion (PYDXNtr), EC 3.4.2.1
   Pyridoxine [extracellular] <=> Pyridoxine [cytosol]
   Genes: 435590.12.peg.829 [g254]

63. Pyridoxal transport (PYDXtr), EC 3.4.2.1
   Pyridoxal [extracellular] <=> Pyridoxal [cytosol]
   Genes: 435590.12.peg.829 [g254]

64. Ubiquinone-8 uptake via ABC transporter (Q8abc)
   ATP [cytosol] + Water [cytosol] + Ubiquinone-8 [extracellular] => ADP [cytosol] + proton [cytosol] + hydrogenphosphate [cytosol] + Ubiquinone-8 [cytosol]

65. D-ribose transport out via ABC system (RIBABCte)
   ATP [cytosol] + Water [cytosol] + D-ribose [cytosol] => ADP [cytosol] + proton [cytosol] + hydrogenphosphate [cytosol] + D-ribose [extracellular]
   Genes: 435590.12.peg.377 [g238]

66. L-rhamnose transport via proton symport (RMNt2)
   proton [extracellular] + L-Rhamnose [extracellular] <=> proton [cytosol] + L-Rhamnose [cytosol]
   Genes: 435590.12.peg.381 [g576] or 435590.12.peg.635 [g577]

67. Siroheme transport via ABC system (SHEMEabc)
   ATP [cytosol] + Water [cytosol] + Siroheme [extracellular] => ADP [cytosol] + proton [cytosol] + hydrogenphosphate [cytosol] + Siroheme [cytosol]

68. stachyose transport via ABC system (import) (STYSabc)
   ATP [cytosol] + Water [cytosol] + Stachyose [extracellular] => ADP [cytosol] + proton [cytosol] + hydrogenphosphate [cytosol] + Stachyose [cytosol]

69. succinate transport via proton symport (SUCCt2r)
   proton [extracellular] + Succinate [extracellular] <=> proton [cytosol] + Succinate [cytosol]

70. sucrose transport in via proton symport (SUCRt2)
   proton [extracellular] + Sucrose [extracellular] => proton [cytosol] + Sucrose [cytosol]

71. thymidine transport in via proton symport reversible (THMDt2r)
   proton [extracellular] + Thymidine [extracellular] <=> proton [cytosol] + Thymidine [cytosol]
   Genes: 435590.12.peg.3847 [g57]

72. tetradecanoate (transport) (TTDCAtr)
   tetradecanoate (n-C14:0) [extracellular] <=> tetradecanoate (n-C14:0) [cytosol]

73. uridine transport in via proton symport reversible (URIt2r)
   proton [extracellular] + Uridine [extracellular] <=> proton [cytosol] + Uridine [cytosol]
   Genes: 435590.12.peg.3847 [g57]

74. D-xylose reversible transport (XYLt), EC 1.1.1.204
   aldehydo-D-xylose [extracellular] <=> aldehydo-D-xylose [cytosol]
   Genes: 435590.12.peg.4343 [g686] or 435590.12.peg.46 [g687] or 435590.12.peg.802 [g117]

75. Major Facilitator(MFS) TCDB:2.A.18.6.3 (r1144)
   L-glutamate(1-) [extracellular] + Sodium [extracellular] => L-glutamate(1-) [cytosol] + Sodium [cytosol]
   Genes: 435590.12.peg.2680 [g791] or 435590.12.peg.2351 [g323]

76. Major Facilitator(MFS) TCDB:2.A.1.14.6 (r2137)
   Chloride [extracellular] <=> Chloride [cytosol]
   Genes: 435590.12.peg.58 [g792]

77. H+/K+ gastric/non-gastric P-ATPase and ABC ATPase (HKt), EC 3.6.3.10
   ATP [cytosol] + Water [cytosol] + potassium [extracellular] => ADP [cytosol] + proton [extracellular] + potassium [cytosol] + hydrogenphosphate [cytosol]
   Genes: 435590.12.peg.3481 [g346] or 435590.12.peg.3479 [g347] or 435590.12.peg.3480 [g348]

78. potassium transport via uniport reversible (facilitated diffusion) (Kt1r)
   potassium [extracellular] <=> potassium [cytosol]
   Genes: 435590.12.peg.2133 [g372] or 435590.12.peg.3421 [g373]

79. potassium proton antiporter irreversible (Kt3)
   proton [extracellular] + potassium [cytosol] => proton [cytosol] + potassium [extracellular]
   Genes: 435590.12.peg.2598 [g374] or 435590.12.peg.1887 [g375] or 435590.12.peg.4034 [g376] or 435590.12.peg.1888 [g377] or 435590.12.peg.2599 [g378]